# Cardiolipin Biosynthesis CL(a-13:0/i-19:0/i-17:0/i-12:0)[rac] (SMP0468246)

Organism: Homo sapiens
Category: Metabolite Pathway / Metabolic

## Description
Cardiolipin (CL) is an important component of the inner mitochondrial membrane where it constitutes about 20% of the total lipid composition. It is essential for the optimal function of numerous enzymes that are involved in mitochondrial energy metabolism (Wikipedia). Cardiolipin biosynthesis occurs mainly in the mitochondria, but there also exists an alternative synthesis route for CDP-diacylglycerol that takes place in the endoplasmic reticulum. This second route may supplement this pathway. All membrane-localized enzymes are coloured dark green in the image. First, dihydroxyacetone phosphate (or glycerone phosphate) from glycolysis is used by the cytosolic enzyme glycerol-3-phosphate dehydrogenase [NAD(+)] to synthesize sn-glycerol 3-phosphate. Second, the mitochondrial outer membrane enzyme glycerol-3-phosphate acyltransferase esterifies an acyl-group to the sn-1 position of sn-glycerol 3-phosphate to form 1-acyl-sn-glycerol 3-phosphate (lysophosphatidic acid or LPA). Third, the enzyme 1-acyl-sn-glycerol-3-phosphate acyltransferase converts LPA into phosphatidic acid (PA or 1,2-diacyl-sn-glycerol 3-phosphate) by esterifying an acyl-group to the sn-2 position of the glycerol backbone. PA is then transferred to the inner mitochondrial membrane to continue cardiolipin synthesis. Fourth, magnesium-dependent phosphatidate cytidylyltransferase catalyzes the conversion of PA into CDP-diacylglycerol. Fifth, CDP-diacylglycerol--glycerol-3-phosphate 3-phosphatidyltransferase synthesizes phosphatidylglycerophosphate (PGP). Sixth, phosphatidylglycerophosphatase and protein-tyrosine phosphatase dephosphorylates PGP to form phosphatidylglycerol (PG). Last, cardiolipin synthase catalyzes the synthesis of cardiolipin by transferring a phosphatidyl group from a second CDP-diacylglycerol to PG. It requires a divalent metal cation cofactor.

## References
PMID 16678169, PMID 21173190, PMID 22409430, PMID 16460752, PMID 24549054, PMID 7772607, PMID 14702039, PMID 17974005